One subsystem of AGORA2 Staphylococcus aureus M1198, a genome-scale metabolic model of Staphylococcus aureus M1198, version 2.01: 6 reactions and 6 genes.

1. D-Fructose 1-Phosphate D-Glyceraldehyde-3-Phosphate-Lyase, EC 4.1.2.13
   D-Fructose 1-phosphate <=> Dihydroxyacetone phosphate + D-Glyceraldehyde  (cytosol)
   Genes: U73_RS10380
   Rhea 30854; KEGG R02568; MetaNetX MNXR99460

2. Hexokinase (D-Mannose:ATP), EC 2.7.1.1, 2.7.1.7
   ATP + D-Mannose => ADP + proton + D-Mannose 6-phosphate  (cytosol)
   Rhea 11031; KEGG R01326; MetaNetX MNXR95795

3. Mannose-6-Phosphate Isomerase, EC 5.3.1.8
   D-Mannose 6-phosphate <=> D-Fructose 6-phosphate  (cytosol)
   Genes: U73_RS12930 or U73_RS10470
   KEGG R01819; MetaNetX MNXR101382

4. mannitol-1-phosphate 5-dehydrogenase, EC 1.1.1.17
   D-Mannitol 1-phosphate + Nicotinamide adenine dinucleotide <=> D-Fructose 6-phosphate + proton + Nicotinamide adenine dinucleotide - reduced  (cytosol)
   Genes: U73_RS10525
   MetaNetX MNXR83262

5. Phosphomannomutase, EC 5.4.2.8
   D-Mannose 1-phosphate <=> D-Mannose 6-phosphate  (cytosol)
   Genes: U73_RS12170
   Rhea 11143; KEGG R01818; MetaNetX MNXR101729

6. Hexokinase (D-Fructose:ATP), EC 2.7.1.1, 2.7.1.4
   ATP + D-Fructose => ADP + D-Fructose 6-phosphate + proton  (cytosol)
   Genes: U73_RS09935
   KEGG R00867; MetaNetX MNXR100614

Genes: U73_RS10380, U73_RS09935, U73_RS10525, U73_RS12930, U73_RS10470, U73_RS12170

Subsystem: Fructose and mannose metabolism